ViNE_precursor (diCenzo-GC/ViNE_Reconstruction): acetaldehyde biosynthesis I
Organism: an organism or community that the file does not name
7 reactions.

reaction | equation | compartment | EC | gene rule | PMID
RXN-6161 | Leave_PROTON + Leave_PYRUVATE => Leave_CARBON-DIOXIDE + Leave_ACETALD | C | - | - | -
RXN-6161 | Root_PROTON + Root_PYRUVATE => Root_CARBON-DIOXIDE + Root_ACETALD | C | - | - | -
RXN-6161 | NoduleI_PROTON + NoduleI_PYRUVATE => NoduleI_CARBON-DIOXIDE + NoduleI_ACETALD | C | - | - | -
RXN-6161 | NoduleIId_PROTON + NoduleIId_PYRUVATE => NoduleIId_CARBON-DIOXIDE + NoduleIId_ACETALD | C | - | - | -
RXN-6161 | NoduleIIp_PROTON + NoduleIIp_PYRUVATE => NoduleIIp_CARBON-DIOXIDE + NoduleIIp_ACETALD | C | - | - | -
RXN-6161 | NoduleIZ_PROTON + NoduleIZ_PYRUVATE => NoduleIZ_CARBON-DIOXIDE + NoduleIZ_ACETALD | C | - | - | -
RXN-6161 | NoduleIII_PROTON + NoduleIII_PYRUVATE => NoduleIII_CARBON-DIOXIDE + NoduleIII_ACETALD | C | - | - | -